# Peptidoglycan biosynthesis - Marivivens sp. LCG002
KEGG pathway malc00550
Organism: Marivivens sp. LCG002 (Prokaryotes > Bacteria > Alphaproteobacteria > Marivivens)
The steps and any description are KEGG's general ones. This genome's genes are matched to them by orthology.
Class: Metabolism > Glycan biosynthesis and metabolism

Peptidoglycan is a macromolecule made of long aminosugar strands cross-linked by short peptides. It forms the cell wall in bacteria surrounding the cytoplasmic membrane. The glycan strands are typically comprised of repeating N-acetylglucosamine (GlcNAc) and N-acetylmuramic acid (MurNAc) disaccharides. Each MurNAc is linked to a peptide of three to five amino acid residues. Disaccharide subunits are first assembled on the cytoplasmic side of the bacterial membrane on a polyisoprenoid anchor (lipid I and II). Polymerization of disaccharide subunits by transglycosylases and cross-linking of glycan strands by transpeptidases occur on the other side of the membrane. Bacterial cell wall biosynthesis inhibitors form a major class of antibiotics.

## Reactions
  UDP-N-acetyl-alpha-D-glucosamine => UDP-N-acetyl-3-(1-carboxyvinyl)-D-glucosamine. Phosphoenolpyruvate + UDP-N-acetyl-alpha-D-glucosamine <=> UDP-N-acetyl-3-(1-carboxyvinyl)-D-glucosamine + Orthophosphate (R00660, EC 2.5.1.7). Catalysed by UDP-N-acetylglucosamine 1-carboxyvinyltransferase: murA (QQG91_01415).
  UDP-N-acetyl-3-(1-carboxyvinyl)-D-glucosamine => UDP-N-acetylmuramate. UDP-N-acetylmuramate + NAD+ <=> UDP-N-acetyl-3-(1-carboxyvinyl)-D-glucosamine + NADH + H+ (R03191, EC 1.3.1.98). Catalysed by UDP-N-acetylmuramate dehydrogenase: murB (QQG91_04200).
  UDP-N-acetylmuramate => UDP-N-acetylmuramoyl-L-alanine. ATP + UDP-N-acetylmuramate + L-Alanine <=> ADP + Orthophosphate + UDP-N-acetylmuramoyl-L-alanine (R03193, EC 6.3.2.8). Catalysed by UDP-N-acetylmuramate--alanine ligase: murC (QQG91_04190).
  UDP-N-acetylmuramoyl-L-alanine => UDP-N-acetylmuramoyl-L-alanyl-D-glutamate. ATP + UDP-N-acetylmuramoyl-L-alanine + D-Glutamate <=> ADP + Orthophosphate + UDP-N-acetylmuramoyl-L-alanyl-D-glutamate (R02783, EC 6.3.2.9). Catalysed by UDP-N-acetylmuramoylalanine--D-glutamate ligase: murD (QQG91_04170).
  UDP-N-acetylmuramoyl-L-alanyl-gamma-D-glutamyl-L-lysine + D-Alanyl-D-alanine => UDPMurNAc(oyl-L-Ala-D-gamma-Glu-L-Lys-D-Ala-D-Ala). ATP + UDP-N-acetylmuramoyl-L-alanyl-gamma-D-glutamyl-L-lysine + D-Alanyl-D-alanine <=> ADP + Orthophosphate + UDPMurNAc(oyl-L-Ala-D-gamma-Glu-L-Lys-D-Ala-D-Ala) (R04573, EC 6.3.2.10). Catalysed by UDP-N-acetylmuramoyl-tripeptide--D-alanyl-D-alanine ligase: murF (QQG91_04160).
  UDPMurNAc(oyl-L-Ala-D-gamma-Glu-L-Lys-D-Ala-D-Ala) + di-trans,poly-cis-Undecaprenyl phosphate => MurAc(oyl-L-Ala-D-gamma-Glu-L-Lys-D-Ala-D-Ala)-diphospho-undecaprenol. UDPMurNAc(oyl-L-Ala-D-gamma-Glu-L-Lys-D-Ala-D-Ala) + di-trans,poly-cis-Undecaprenyl phosphate <=> UMP + MurAc(oyl-L-Ala-D-gamma-Glu-L-Lys-D-Ala-D-Ala)-diphospho-undecaprenol (R05629, EC 2.7.8.13). Catalysed by phospho-N-acetylmuramoyl-pentapeptide-transferase: mraY (QQG91_04165).
  MurAc(oyl-L-Ala-D-gamma-Glu-L-Lys-D-Ala-D-Ala)-diphospho-undecaprenol => Undecaprenyl-diphospho-N-acetylmuramoyl-(N-acetylglucosamine)-L-alanyl-gamma-D-glutamyl-L-lysyl-D-alanyl-D-alanine. MurAc(oyl-L-Ala-D-gamma-Glu-L-Lys-D-Ala-D-Ala)-diphospho-undecaprenol + UDP-N-acetyl-alpha-D-glucosamine <=> Undecaprenyl-diphospho-N-acetylmuramoyl-(N-acetylglucosamine)-L-alanyl-gamma-D-glutamyl-L-lysyl-D-alanyl-D-alanine + UDP (R05662, EC 2.4.1.227). Catalysed by UDP-N-acetylglucosamine--N-acetylmuramyl-(pentapeptide) pyrophosphoryl-undecaprenol N-acetylglucosamine transferase: QQG91_04185.
  UDP-N-acetylmuramoyl-L-alanyl-D-glutamate => UDP-N-acetylmuramoyl-L-alanyl-gamma-D-glutamyl-meso-2,6-diaminopimelate. ATP + UDP-N-acetylmuramoyl-L-alanyl-D-glutamate + meso-2,6-Diaminoheptanedioate <=> ADP + Orthophosphate + UDP-N-acetylmuramoyl-L-alanyl-gamma-D-glutamyl-meso-2,6-diaminopimelate (R02788, EC 6.3.2.13). Catalysed by UDP-N-acetylmuramoyl-L-alanyl-D-glutamate--2,6-diaminopimelate ligase: QQG91_04155.
  UDP-N-acetylmuramoyl-L-alanyl-gamma-D-glutamyl-meso-2,6-diaminopimelate + D-Alanyl-D-alanine => UDP-N-acetylmuramoyl-L-alanyl-D-glutamyl-6-carboxy-L-lysyl-D-alanyl-D-alanine. ATP + UDP-N-acetylmuramoyl-L-alanyl-gamma-D-glutamyl-meso-2,6-diaminopimelate + D-Alanyl-D-alanine <=> ADP + Orthophosphate + UDP-N-acetylmuramoyl-L-alanyl-D-glutamyl-6-carboxy-L-lysyl-D-alanyl-D-alanine (R04617, EC 6.3.2.10). Catalysed by UDP-N-acetylmuramoyl-tripeptide--D-alanyl-D-alanine ligase: murF.
  UDP-N-acetylmuramoyl-L-alanyl-D-glutamyl-6-carboxy-L-lysyl-D-alanyl-D-alanine + di-trans,poly-cis-Undecaprenyl phosphate => Undecaprenyl-diphospho-N-acetylmuramoyl-L-alanyl-D-glutamyl-meso-2,6-diaminopimeloyl-D-alanyl-D-alanine. UDP-N-acetylmuramoyl-L-alanyl-D-glutamyl-6-carboxy-L-lysyl-D-alanyl-D-alanine + di-trans,poly-cis-Undecaprenyl phosphate <=> UMP + Undecaprenyl-diphospho-N-acetylmuramoyl-L-alanyl-D-glutamyl-meso-2,6-diaminopimeloyl-D-alanyl-D-alanine (R05630, EC 2.7.8.13). Catalysed by phospho-N-acetylmuramoyl-pentapeptide-transferase: mraY.
  Undecaprenyl-diphospho-N-acetylmuramoyl-L-alanyl-D-glutamyl-meso-2,6-diaminopimeloyl-D-alanyl-D-alanine => Undecaprenyl-diphospho-N-acetylmuramoyl-(N-acetylglucosamine)-L-alanyl-D-glutamyl-meso-2,6-diaminopimeloyl-D-alanyl-D-alanine. Undecaprenyl-diphospho-N-acetylmuramoyl-L-alanyl-D-glutamyl-meso-2,6-diaminopimeloyl-D-alanyl-D-alanine + UDP-N-acetyl-alpha-D-glucosamine <=> Undecaprenyl-diphospho-N-acetylmuramoyl-(N-acetylglucosamine)-L-alanyl-D-glutamyl-meso-2,6-diaminopimeloyl-D-alanyl-D-alanine + UDP (R05032, EC 2.4.1.227). Catalysed by UDP-N-acetylglucosamine--N-acetylmuramyl-(pentapeptide) pyrophosphoryl-undecaprenol N-acetylglucosamine transferase: QQG91_04185.
  UDP-N-acetyl-3-(1-carboxyvinyl)-D-glucosamine => UDP-N-acetylmuramate. UDP-N-acetylmuramate + NADP+ <=> UDP-N-acetyl-3-(1-carboxyvinyl)-D-glucosamine + NADPH + H+ (R03192, EC 1.3.1.98). Catalysed by UDP-N-acetylmuramate dehydrogenase: murB.
  D-Alanine <=> D-Alanyl-D-alanine. ATP + 2 D-Alanine <=> ADP + Orthophosphate + D-Alanyl-D-alanine (R01150, EC 6.3.2.4). Catalysed by D-alanine-D-alanine ligase: QQG91_04205.
  trans,trans-Farnesyl diphosphate => di-trans,poly-cis-Undecaprenyl diphosphate. trans,trans-Farnesyl diphosphate + 8 Isopentenyl diphosphate <=> di-trans,poly-cis-Undecaprenyl diphosphate + 8 Diphosphate (R06447, EC 2.5.1.31). Catalysed by undecaprenyl diphosphate synthase: QQG91_06905.
  di-trans,poly-cis-Undecaprenyl diphosphate => di-trans,poly-cis-Undecaprenyl phosphate. di-trans,poly-cis-Undecaprenyl diphosphate + H2O <=> di-trans,poly-cis-Undecaprenyl phosphate + Orthophosphate (R05627, EC 3.6.1.27). Catalysed by undecaprenyl-diphosphatase: QQG91_13780.

## Other genes on the map
  mtgA (QQG91_13760): (GenBank) monofunctional biosynthetic peptidoglycan transglycosylase [K03814; EC 2.4.99.28]
  QQG91_05010: PBP1A family penicillin-binding protein [K05366; EC 2.4.99.28, 3.4.16.4]
  ftsW (QQG91_04180): (GenBank) putative lipid II flippase FtsW [K03588; EC 2.4.99.28]
  rodA (QQG91_01820): (GenBank) rod shape-determining protein RodA [K05837; EC 2.4.99.28]
  mrdA (QQG91_01825): (GenBank) penicillin-binding protein 2 [K05515; EC 3.4.16.4]
  QQG91_04150: penicillin-binding protein 2 [K03587; EC 3.4.16.4]
  QQG91_09240: D-alanyl-D-alanine carboxypeptidase family protein [K07258; EC 3.4.16.4]
  QQG91_12610: D-alanyl-D-alanine carboxypeptidase family protein [K07258; EC 3.4.16.4]
  dacB (QQG91_02525): (GenBank) D-alanyl-D-alanine carboxypeptidase/D-alanyl-D-alanine-endopeptidase [K07259; EC 3.4.16.4, 3.4.21.-]
